Genome-scale model of Yarrowia lipolytica W29 (Wheeldon-Lab/iyali26_gem): Transport, ER membrane to Golgi membrane
Organism: Yarrowia lipolytica
5 reactions.

reaction | equation | compartment | EC | gene rule | PMID
diglyceride transport, ER membrane-Golgi membrane | diglyceride [endosomal membrane] => diglyceride [Golgi membrane] | several | - | - | - Closed in the default model.
phosphatidate transport, ER membrane-Golgi membrane | phosphatidate [endosomal membrane] <=> phosphatidate [Golgi membrane] | several | - | - | -
1-phosphatidyl-1D-myo-inositol transport, ER membrane-Golgi membrane | 1-phosphatidyl-1D-myo-inositol [endosomal membrane] <=> 1-phosphatidyl-1D-myo-inositol [Golgi membrane] | several | - | - | -
phosphatidyl-L-serine transport, ER membrane-Golgi membrane | phosphatidyl-L-serine [endosomal membrane] <=> phosphatidyl-L-serine [Golgi membrane] | several | - | - | -
phosphatidylethanolamine transport, Golgi membrane-ER membrane | phosphatidylethanolamine [Golgi membrane] <=> phosphatidylethanolamine [endosomal membrane] | several | - | - | -